AGORA2 Escherichia coli KTE147: Vitamin A metabolism
Organism: Escherichia coli KTE147
6 reactions and 12 genes.

reaction | equation | compartment | EC | gene rule | PMID
Retinol Dehydrogenase (All-Trans) | NAD+ + All-trans-Retinol <-> H+ + NADH + All-trans-Retinal | cytosol | 1.1.1.1, 1.1.1.105 | A313_RS11325 or WP_000645211.1 or A313_RS07880 or A313_RS00995 or WP_001058800.1 or A313_RS09855 or A313_RS21345 or A313_RS05400 | -
Retinal Dehydrogenase | H2O + NAD+ + All-trans-Retinal -> 2 H+ + NADH + all-trans-retinoate | cytosol | 1.2.1.36 | A313_RS21745 | -
Retinol Isomerase (11-Cis) | All-trans-Retinol <-> 11-cis-retinol | cytosol | 5.2.1.7 | WP_001216325.1 | -
Long-Chain-Alcohol O-Fatty-Acyltransferase | Palmitoyl-CoA (n-C16:0CoA) + 11-cis-retinol <-> 11-Cis-Retinyl-Palmitate + CoA | cytosol | 2.3.1.75, 2.3.1.76, 2.3.1.135 | A313_RS17545 or WP_000086716.1 | -
Acyl-CoA:retinol O-acyltransferase | Acyl coenzyme A + All-trans-Retinol <-> Retinyl Ester + CoA + H+ | cytosol | - | WP_000086716.1 or A313_RS17545 | -
retinal:NAD+ oxidoreductase | 9-cis-Retinal + H2O + NAD+ <-> 9-cis-retinoate + 2 H+ + NADH | cytosol | - | A313_RS21745 | -

Genes: A313_RS17545, WP_000086716.1, A313_RS21745, A313_RS11325, WP_000645211.1, A313_RS07880, A313_RS00995, WP_001058800.1, A313_RS09855, A313_RS21345, A313_RS05400, WP_001216325.1